KBase model GCF_001277995.1: Terpenoid backbone biosynthesis
Organism: Corynebacterium deserti GIMN1.010
13 reactions and 9 genes.
The model file names no subsystems; reactions are grouped by the subsystem or pathway that their identifiers have in BiGG, VMH, KEGG or MetaCyc, so a group may be only a fragment of its pathway.

1. dimethyallyl diphosphate:NADP+ oxidoreductase (rxn04996_c0), EC 1.17.1.2
   NADPH + H+ + 1-Hydroxy-2-methyl-2-butenyl 4-diphosphate -> H2O + NADP + DMAPP  (cytosol)
   Genes: CDES_RS04785

2. Isopentenyl-diphosphate delta3-delta2-isomerase (rxn00830_c0), EC 5.3.3.2
   Isopentenyldiphosphate <-> DMAPP  (cytosol)
   Genes: CDES_RS10050

3. Dimethylallyl-diphosphate:isopentenyl-diphosphate (rxn01213_c0), EC 2.5.1.1
   Isopentenyldiphosphate + DMAPP -> PPi + H+ + Geranyldiphosphate  (cytosol)
   Genes: CDES_RS03105 and CDES_RS09475

4. Geranyl-diphosphate:isopentenyl-diphosphate geranyltrans-transferase (rxn01466_c0), EC 2.5.1.10
   Isopentenyldiphosphate + Geranyldiphosphate -> PPi + H+ + Farnesyldiphosphate  (cytosol)
   Genes: CDES_RS02420 or (CDES_RS03105 and CDES_RS09475)

5. trans,trans-Farnesyl-diphosphate:isopentenyl-diphosphate farnesyltranstransferase (rxn01486_c0), EC 2.5.1.29
   Isopentenyldiphosphate + Farnesyldiphosphate -> PPi + H+ + Geranylgeranyl diphosphate  (cytosol)
   Genes: CDES_RS02420 or (CDES_RS03105 and CDES_RS09475)

6. Undecaprenyl diphosphate synthase (rxn09345_c0), EC 2.5.1.31
   8 Isopentenyldiphosphate + Farnesyldiphosphate -> 8 PPi + 8 H+ + Bactoprenyl diphosphate  (cytosol)

7. 1-Deoxy-D-xylulose-5-phosphate isomeroreductase (rxn03958_c0), EC 1.1.1.267
   NADP + 2-C-methyl-D-erythritol4-phosphate <-> NADPH + H+ + 1-deoxy-D-xylulose5-phosphate  (cytosol)
   Genes: CDES_RS08710

8. 1-hydroxy-2-methyl-2-(E)-butenyl 4-diphosphate reductase (dmpp) (rxn08352_c0), EC 1.17.1.2
   NADH + H+ + 1-Hydroxy-2-methyl-2-butenyl 4-diphosphate -> H2O + NAD + DMAPP  (cytosol)
   Genes: CDES_RS04785

9. isopentenyl-diphosphate:NAD+ oxidoreductase (rxn08756_c0), EC 1.17.1.2
   NADH + H+ + 1-Hydroxy-2-methyl-2-butenyl 4-diphosphate -> H2O + NAD + Isopentenyldiphosphate  (cytosol)
   Genes: CDES_RS04785

10. CTP: 2-C-Methyl-D-erythritol 4-phosphate cytidylyltransferase (rxn03907_c0), EC 2.7.7.60
   CTP + 2-C-methyl-D-erythritol4-phosphate <-> PPi + 4--cytidine5-diphospho-2-C-methyl-D-erythritol  (cytosol)
   Genes: CDES_RS11620

11. ATP:4-(Cytidine 5'-diphospho)-2-C-methyl-D-erythritol 2-phosphotransferase (rxn03908_c0), EC 2.7.1.148
   ATP + 4--cytidine5-diphospho-2-C-methyl-D-erythritol <-> ADP + H+ + 2-phospho-4--cytidine5-diphospho-2-C-methyl-D-erythritol  (cytosol)
   Genes: CDES_RS04355

12. 2-Phospho-4-(cytidine 5'-diphospho)-2-C-methyl-D-erythritol CMP-lyase (cyclizing) (rxn03910_c0), EC 4.6.1.12
   2-phospho-4--cytidine5-diphospho-2-C-methyl-D-erythritol <-> CMP + 2-C-methyl-D-erythritol2-4-cyclodiphosphate  (cytosol)
   Genes: CDES_RS11615

13. isopentenyl-diphosphate:NAD(P)+ oxidoreductase (rxn04113_c0), EC 1.17.1.2
   NADPH + H+ + 1-Hydroxy-2-methyl-2-butenyl 4-diphosphate -> H2O + NADP + Isopentenyldiphosphate  (cytosol)
   Genes: CDES_RS04785